blankName (saracardoso/Metabolic_Models): Ubiquinone synthesis
Organism: Homo sapiens
10 reactions and 3 genes.

1. 3- (4-Hydroxyphenyl-)Lactate Formation (MAR00040)
   4-hydroxyphenylpyruvate + H+ + NADH → NAD+ + 4-hydroxyphenyllactate  (mitochondria)
   Evidence: PMID 11583838, 12232327 Closed in the default model.

2. 4-Hydroxycinnamate Formation (MAR01724)
   4-hydroxyphenyllactate → H2O + 4-coumarate  (mitochondria)
   Evidence: PMID 11583838, 12232327 Closed in the default model.

3. P-Coumaroyl Coenzyme A Formation (MAR00135), EC 6.2.1.12
   ATP + CoA + 4-coumarate → AMP + PPi + 4-coumaroyl-CoA  (mitochondria)
   Evidence: PMID 11583838, 12232327 Closed in the default model.

4. 4-Hydroxybenzoyl Coenzyme A Formation (MAR00047)
   CoA + H2O + NAD+ + 4-coumaroyl-CoA → acetyl-CoA + H+ + NADH + 4-hydroxybenzoyl-CoA  (mitochondria)
   Evidence: PMID 11583838, 12232327 Closed in the default model.

5. 4-Hydroxybenzoate Formation (MAR00048)
   H2O + 4-hydroxybenzoyl-CoA → 4-hydroxybenzoate + CoA + H+  (mitochondria)
   Evidence: PMID 11583838, 12232327 Closed in the default model.

6. Hydroxylation of 3-Decaprenyl-4-Hydroxybenzoate (NADH) (MAR00041)
   3-decaprenyl-4-hydroxybenzoate + H+ + NADH + O2 → 3,4-dihydroxy-5-all-trans-decaprenylbenzoate + H2O + NAD+  (mitochondria)
   Evidence: PMID 11051212

7. Ubiquinone Biosynthesis Monooxgenase Coq6 (MAR00133)
   2-methoxy-6-(all-trans-decaprenyl)phenol + O2 → H2O + 2-Decaprenyl-6-Methoxy-1,4-Benzoquinone  (mitochondria)
   Genes: COQ6
   Evidence: PMID 11051212, 1965190, 7380842

8. Ubiquinone Biosynthesis Methyltransferase Coq5 (MAR00132)
   SAM + 2-Decaprenyl-6-Methoxy-1,4-Benzoquinone → H+ + SAH + 2-Decaprenyl-6-Methoxy-3-Methyl-1,4-Benzoquinone  (mitochondria)
   Evidence: PMID 10777520, 1965190, 7380842

9. Ubiquinone Biosynthesis Coq7 (MAR00134), EC 3.1.1.1
   H+ + NADPH + O2 + 2-Decaprenyl-6-Methoxy-3-Methyl-1,4-Benzoquinone → H2O + NADP+ + 2-Decaprenyl-5-Hydroxy-6-Methoxy-3-Methyl-1,4-Benzoquinone  (mitochondria)
   Genes: COQ7
   Evidence: PMID 11051212, 1965190, 7380842

10. Methyltransferase Coq3 (MAR00131)
   SAM + 2-Decaprenyl-5-Hydroxy-6-Methoxy-3-Methyl-1,4-Benzoquinone → H+ + SAH + ubiquinone  (mitochondria)
   Genes: COQ3
   Evidence: PMID 10777520, 11051212, 1965190, 7380842

Genes: COQ3, COQ6, COQ7